Reactions with no subsystem in Megasphaera sp. NM10
Subsystem of 1273103.0 (lanl/friendlyNets), a genome-scale metabolic model of Megasphaera sp. NM10. It holds 175 reactions and 177 genes.

1. FACOAL160(ISO), EC 6.2.1.3
   fa6 + ATP + CoA => AMP + fa6coa + PPi  (cytosol)
   Genes: EPP18089.1 or EPP18088.1

2. DNA replication
   => DNA replication  (cytosol)
   Genes: (EPP18695.1 and EPP18372.1 and (EPP14635.1 or EPP18942.1) and EPP14732.1 and EPP19019.1 and EPP18366.1 and (EPP18877.1 or EPP14195.1) and EPP18434.1 and EPP16476.1 and EPP19020.1 and EPP18371.1 and EPP16592.1) or EPP16372.1

3. biomass
   0.00719528 Mn2+ + 0.00309563 glycerol teichoic acid (n=45), linked, unsubstituted + 0.0251172 Phosphatidylglycerol dioctadecanoyl + 0.00309563 Stearoyllipoteichoic acid (n=24), linked, glucose substituted + 0.00719528 Heme + 0.0251172 Stearoylcardiolipin (B. subtilis) + 0.00309563 glycerol teichoic acid (n=45), linked, D-ala substituted + 0.00309563 tcam + 0.00719528 Ca2+ + 0.00309563 Stearoyllipoteichoic acid (n=24), linked, D-alanine substituted + 0.00309563 glycerol teichoic acid (n=45), linked, glucose substituted + 0.0116907 dGTP + 0.00719528 S-Adenosyl-L-methionine + 0.409331 Glycine + 0.176189 L-Phenylalanine + RNA transcription + Protein biosynthesis + 0.00719528 Siroheme + 0.161028 L-Proline + 0.00719528 Calomide + 0.00719528 Tetrahydrofolate + 0.00719528 FAD + 0.0544956 L-Tryptophan + 0.0151845 TTP + 0.0424026 GTP + 0.11104 L-Tyrosine + 0.186842 L-Threonine + 0.00309563 Stearoyllipoteichoic acid (n=24), linked, unsubstituted + 0.267561 L-Alanine + 0.00719528 Sulfate + 0.0261242 CTP + 0.261005 L-Glutamine + 0.0251172 phosphatidylethanolamine dioctadecanoyl + 41.2914 ATP + 0.00719528 NADP + 0.056954 L-Cysteine + 0.00719528 Fe2+ + 0.00719528 BIOT + 0.193398 L-Arginine + 0.00719528 Putrescine + 0.34746 L-Leucine + 0.00719528 UDP-N-acetylglucosamine + 0.00719528 CoA + 0.00719528 ACP + 0.00719528 Spermidine + 0.00309563 Stearoyllipoteichoic acid (n=24), linked, N-acetyl-D-glucosamine + 0.148326 L-Aspartate + 0.00719528 TPP + 0.00719528 Mg + 0.00309563 Bactoprenyl diphosphate + 0.00719528 NAD + DNA replication + 0.261005 L-Glutamate + 0.00309563 Peptidoglycan polymer (n subunits) + 0.0151845 dATP + 0.00719528 FMN + 0.00719528 K+ + 0.216753 L-Serine + 0.00719528 GSH + 0.00719528 Zn2+ + 0.00719528 Menaquinone 8 + 0.307716 L-Valine + 0.148326 L-Asparagine + 41.257 H+ + 0.0819482 L-Histidine + 0.113498 L-Methionine + 0.00719528 Cl- + 0.0116907 dCTP + 0.00719528 Riboflavin + 0.270429 L-Isoleucine + 0.0282247 UTP + 0.00719528 5-Methyltetrahydrofolate + 0.00719528 fe3 + 0.323695 L-Lysine + 0.00719528 10-Formyltetrahydrofolate + 0.00719528 Ubiquinone-8 + 0.00719528 Co2+ + 0.00719528 Cu2+ + 0.00719528 Pyridoxal phosphate + 0.00719528 2-Demethylmenaquinone 8 => Biomass + 0.00719528 Cobinamide + 41.2498 Phosphate + 0.00719528 apo-ACP + 0.00719528 Dimethylbenzimidazole + 41.257 ADP + 0.0123825 Peptidoglycan polymer (n-1 subunits) + 45.354 H2O + 0.184897 PPi  (cytosol)

4. Peptidoglycan subunit synthesis
   Peptidoglycan polymer (n-1 subunits) + Undecaprenyl-diphospho-N-acetylmuramoyl--N-acetylglucosamine-L-ala-D-glu-meso-2-6-diaminopimeloyl-D-ala-D-ala <=> Peptidoglycan polymer (n subunits) + Bactoprenyl diphosphate  (cytosol)
   Genes: EPP17980.1 or EPP17918.1

5. O16 antigen polymerase (periplasm)
   (O16 antigen)x2 undecaprenyl diphosphate + O16 antigen undecaprenyl diphosphate <=> Bactoprenyl diphosphate + (O16 antigen)x3 undecaprenyl diphosphate  (cytosol)
   Genes: EPP14812.1

6. O16 antigen polymerase (periplasm)
   2 O16 antigen undecaprenyl diphosphate <=> Bactoprenyl diphosphate + (O16 antigen)x2 undecaprenyl diphosphate  (cytosol)
   Genes: EPP14812.1

7. Teichoic acid (glucose substituted) export, EC 3.6.3.40
   Prenol-45n teichoic acid-glucose substituted + Peptidoglycan polymer (n-1 subunits) => H+ + Undecaprenylphosphate + glycerol teichoic acid (n=45), linked, glucose substituted  (cytosol)

8. Teichoic acid (unsubstituted) export, EC 3.6.3.40
   Prenol-45n teichoic acid + Peptidoglycan polymer (n-1 subunits) => H+ + Undecaprenylphosphate + glycerol teichoic acid (n=45), linked, unsubstituted  (cytosol)

9. Teichoic acid (D-alanine substituted) export, EC 3.6.3.40
   Prenol-45n teichoic acid-alanine substituted + Peptidoglycan polymer (n-1 subunits) => H+ + Undecaprenylphosphate + glycerol teichoic acid (n=45), linked, D-ala substituted  (cytosol)

10. aminopeptidase, EC 3.4.13.18
   gly-asp-L + H2O <=> Glycine + L-Aspartate  (cytosol)
   Genes: EPP18263.1 or EPP18299.1 or EPP14469.1

11. Gly-Phe aminopeptidase, EC 3.4.11.2
   Gly-Phe + H2O <=> L-Phenylalanine + Glycine  (cytosol)
   Genes: EPP18263.1 or EPP18299.1 or EPP14469.1

12. aminopeptidase, EC 3.4.13.18
   L-alanylglycine + H2O <=> L-Alanine + Glycine  (cytosol)
   Genes: EPP18263.1 or EPP18299.1 or EPP14469.1

13. Gly-Try aminopeptidase, EC 3.4.11.2
   Gly-Tyr + H2O <=> L-Tyrosine + Glycine  (cytosol)
   Genes: EPP18263.1 or EPP18299.1 or EPP14469.1

14. aminopeptidase, EC 3.4.13.18
   Gly-Gln + H2O <=> Glycine + L-Glutamine  (cytosol)
   Genes: EPP18263.1 or EPP18299.1 or EPP14469.1

15. Gly-Cys aminopeptidase, EC 3.4.11.2
   Gly-Cys + H2O <=> Glycine + L-Cysteine  (cytosol)
   Genes: EPP18263.1 or EPP18299.1 or EPP14469.1

16. methionyl aminopeptidase
   gly-glu-L + H2O <=> L-Glutamate + Glycine  (cytosol)
   Genes: EPP18263.1 or EPP18299.1 or EPP14469.1

17. 10-Formyltetrahydrofolate:L-glutamate ligase (ADP-forming), EC 6.3.2.12, 6.3.2.17
   10-Formyltetrahydrofolate + ATP + L-Glutamate => 10-Formyl-THF-L-glutamate + ADP + Phosphate + H+  (cytosol)
   Genes: (EPP14813.1 or EPP14461.1) and (EPP14813.1 or EPP14461.1)

18. methionyl aminopeptidase
   ala-L-glu-L + H2O <=> L-Glutamate + L-Alanine  (cytosol)
   Genes: EPP18263.1 or EPP18299.1 or EPP14469.1

19. gamma-glutamyltranspeptidase family protein, EC 2.3.2.2
   L-Glutamate + H+ + L-3-Cyanoalanine => gamma-Glutamyl-3-aminopropiononitrile + H2O + CO2  (cytosol)
   Genes: EPP14639.1

20. methionyl aminopeptidase
   ala-L-Thr-L + H2O <=> L-Threonine + L-Alanine  (cytosol)
   Genes: EPP18263.1 or EPP18299.1 or EPP14469.1

21. aminopeptidase, EC 3.4.13.18
   Ala-Gln + H2O <=> L-Alanine + L-Glutamine  (cytosol)
   Genes: EPP18263.1 or EPP18299.1 or EPP14469.1

22. aminopeptidase, EC 3.4.13.18
   ala-L-asp-L + H2O <=> L-Alanine + L-Aspartate  (cytosol)
   Genes: EPP18263.1 or EPP18299.1 or EPP14469.1

23. aminopeptidase, EC 3.4.13.18
   Ala-His + H2O <=> L-Alanine + L-Histidine  (cytosol)
   Genes: EPP18263.1 or EPP18299.1 or EPP14469.1

24. methionyl aminopeptidase
   met-L-ala-L + H2O + H+ <=> L-Alanine + L-Methionine  (cytosol)
   Genes: EPP18263.1 or EPP18299.1 or EPP14469.1

25. aminopeptidase, EC 3.4.13.18
   Gly-Met + H2O <=> Glycine + L-Methionine  (cytosol)
   Genes: EPP18263.1 or EPP18299.1 or EPP14469.1

26. Gly-Leu aminopeptidase, EC 3.4.11.2
   Gly-Leu + H2O <=> Glycine + L-Leucine  (cytosol)
   Genes: EPP18263.1 or EPP18299.1 or EPP14469.1

27. methionyl aminopeptidase
   gly-asn-L + H2O <=> Glycine + L-Asparagine  (cytosol)
   Genes: EPP18263.1 or EPP18299.1 or EPP14469.1

28. Sulfate adenyltransferase
   GTP + Sulfate + H2O + ATP => GDP + APS + Phosphate + PPi + H+  (cytosol)
   Genes: EPP16651.1

29. 1-tetradecanoyl-sn-glycerol 3-phosphate O-acyltransferase (n-C14:0), EC 2.3.1.51
   Myristoyl-ACP + 1-tetradecanoyl-sn-glycerol 3-phosphate + H+ => ACP + 1,2-ditetradecanoyl-sn-glycerol 3-phosphate  (cytosol)
   Genes: EPP14831.1

30. acyl-[acyl-carrier-protein] synthetase  (n-C16:1), EC 6.2.1.20
   hexadecenoate + ATP + ACP => Hexadecenoyl-ACP + PPi + AMP + 2 H+  (cytosol)
   Genes: EPP17890.1

31. laurate-[acyl-carrier-protein] ligase, EC 6.2.1.20
   ddca + ATP + ACP => PPi + AMP + H+ + Dodecanoyl-ACP  (cytosol)
   Genes: EPP17890.1

32. glycerol-3-phosphate acyltransferase (C12:0), EC 2.3.1.15
   Glycerol-3-phosphate + Dodecanoyl-ACP => 1-dodecanoyl-sn-glycerol 3-phosphate + ACP  (cytosol)
   Genes: EPP17890.1

33. acyl-[acyl-carrier-protein] synthetase  (n-C14:1), EC 6.2.1.20
   tetradecenoate + ATP + ACP => PPi + AMP + 2 H+ + Tetradecenoyl-ACP  (cytosol)
   Genes: EPP17890.1

34. glycerol-3-phosphate acyltransferase (C14:1), EC 2.3.1.15
   Tetradecenoyl-ACP + 2 H+ + Glycerol-3-phosphate => 1-tetradec-7-enoyl-sn-glycerol 3-phosphate + ACP  (cytosol)
   Genes: EPP17890.1

35. CDP-diacylglycerol synthetase (n-C14:0), EC 2.7.7.41
   CTP + 1,2-ditetradecanoyl-sn-glycerol 3-phosphate => PPi + H+ + CDP-1,2-ditetradecanoylglycerol  (cytosol)
   Genes: EPP18885.1

36. Phosphatidylserine syntase (n-C14:0), EC 2.7.8.8
   CDP-1,2-ditetradecanoylglycerol + L-Serine => phosphatidylserine ditetradecanoyl + CMP + 2 H+  (cytosol)
   Genes: EPP17994.1

37. Phosphatidylserine decarboxylase (n-C14:0), EC 4.1.1.65
   2 H+ + phosphatidylserine ditetradecanoyl => phosphatidylethanolamine ditetradecanoyl + CO2  (cytosol)
   Genes: EPP17993.1

38. isohexadecanoyl-phosphatidate cytidylyltransferase, EC 2.7.7.41
   1,2-diisohexadecanoyl-sn-glycerol 3-phosphate + CTP => PPi + H+ + CDP-1,2-diisohexadecanoylglycerol  (cytosol)
   Genes: EPP18885.1

39. isohexadecanoyl-CDPdiacylglycerol-serine O-phosphatidyltransferase, EC 2.7.8.8
   CDP-1,2-diisohexadecanoylglycerol + L-Serine => Diisohexadecanoylphosphatidylserine + CMP + 2 H+  (cytosol)
   Genes: EPP17994.1

40. isohexadecanoyl-phosphatidylserine decarboxylase, EC 4.1.1.65
   2 H+ + Diisohexadecanoylphosphatidylserine => Diisohexadecanoylphosphatidylethanolamine + CO2  (cytosol)
   Genes: EPP17993.1

41. 12-methyl-3-hydroxy-tetra-decanoyl-ACP hydro-lyase, EC 4.2.1.0
   12-methyl-3-hydroxy-tetra-decanoyl-ACP <=> 12-methyl-trans-tetra-dec-2-enoyl-ACP + H2O  (cytosol)
   Genes: EPP17914.1

42. CDP-diacylglycerol synthetase (n-C14:1), EC 2.7.7.41
   1,2-ditetradec-7-enoyl-sn-glycerol 3-phosphate + CTP => CDP-1,2-ditetradec-7-enoylglycerol + PPi + H+  (cytosol)
   Genes: EPP18885.1

43. Phosphatidylserine syntase (n-C14:1), EC 2.7.8.8
   L-Serine + CDP-1,2-ditetradec-7-enoylglycerol => CMP + 2 H+ + phosphatidylserine ditetradec-7-enoyl  (cytosol)
   Genes: EPP17994.1

44. Phosphatidylserine decarboxylase (n-C14:1), EC 4.1.1.65
   phosphatidylserine ditetradec-7-enoyl + 2 H+ => phosphatidylethanolamine ditetradec-7-enoyl + CO2  (cytosol)
   Genes: EPP17993.1

45. O3-acetyl-L-serine:thiosulfate 2-amino-2-carboxyethyltransferase (reducing, L-cysteine-forming), EC 2.5.1.47, 2.5.1.49
   H2S2O3 + O-Acetyl-L-serine + trdrd => Acetate + Sulfite + H+ + L-Cysteine + trdox  (cytosol)
   Genes: EPP16643.1 or EPP16644.1 or EPP14868.1

46. 7-methyl-3-hydroxy-octanoyl-ACP hydro-lyase, EC 4.2.1.0
   7-methyl-3-hydroxy-octanoyl-ACP <=> 7-methyl-trans-oct-2-enoyl-ACP + H2O  (cytosol)
   Genes: EPP17914.1

47. NAD kinase (dTTP), EC 2.7.1.23
   TTP + NAD => dTDP + NADP + H+  (cytosol)
   Genes: EPP18274.1

48. palmitoyl-lipoteichoic acid synthesis (n=24), linked, N-acetylglucosamine substituted, EC 2.7.8.-
   Palmitoyllipoteichoic acid (n=24), linked, unsubstituted + 24 UDP-N-acetylglucosamine <=> Palmitoyllipoteichoic acid (n=24), linked, N-acetyl-D-glucosamine + 24 UDP  (cytosol)
   Genes: EPP17939.1

49. methionyl aminopeptidase
   gly-pro-L + H2O => Glycine + L-Proline  (cytosol)
   Genes: EPP18263.1 or EPP18299.1 or EPP14469.1

50. FACOAL150(anteiso), EC 6.2.1.3
   fa4 + ATP + CoA => fa4coa + PPi + AMP  (cytosol)
   Genes: EPP18089.1 or EPP18088.1

51. isotetradecanoyl-phosphatidate cytidylyltransferase, EC 2.7.7.41
   1,2-diisotetradecanoyl-sn-glycerol 3-phosphate + CTP => PPi + H+ + CDP-1,2-diisotetradecanoylglycerol  (cytosol)
   Genes: EPP18885.1

52. isotetradecanoyl-CDPdiacylglycerol-serine O-phosphatidyltransferase, EC 2.7.8.8
   CDP-1,2-diisotetradecanoylglycerol + L-Serine => Diisotetradecanoylphosphatidylserine + CMP + 2 H+  (cytosol)
   Genes: EPP17994.1

53. isotetradecanoyl-phosphatidylserine decarboxylase, EC 4.1.1.65
   2 H+ + Diisotetradecanoylphosphatidylserine => Diisotetradecanoylphosphatidylethanolamine + CO2  (cytosol)
   Genes: EPP17993.1

54. N-Acetyl-D-glucosamine(anhydrous)N-Acetylmuramyl-tetrapeptide beta -1,4-N-acetylglucosaminidase
   N-Acetyl-D-glucosamine(anhydrous)N-Acetylmuramyl-tetrapeptide + H2O <=> N-Acetyl-D-glucosamine + 1,6-anhydrous-N-Acetylmuramyl-tetrapeptide  (cytosol)
   Genes: EPP19108.1

55. anhydrous-N-Acetylmuramyl-tetrapeptide amidase
   H2O + 1,6-anhydrous-N-Acetylmuramyl-tetrapeptide <=> L-alanine-D-glutamate-meso-2,6-diaminoheptanedioate-D-alanine + 1,6-anhydrous-N-Acetylmuramate  (cytosol)
   Genes: EPP14669.1 or EPP15765.1 or EPP18847.1 or EPP16012.1

56. N-Acetyl-D-glucosamine(anhydrous)N-Acetylmuramyl-tetrapeptide amidase
   H2O + N-Acetyl-D-glucosamine(anhydrous)N-Acetylmuramyl-tetrapeptide <=> L-alanine-D-glutamate-meso-2,6-diaminoheptanedioate-D-alanine + N-Acetyl-D-glucosamine(anhydrous)N-Acetylmuramic acid  (cytosol)
   Genes: EPP14669.1 or EPP15765.1 or EPP18847.1 or EPP16012.1

57. N-Acetyl-D-glucosamine(anhydrous)N-Acetylmuramyl-tripeptide amidase
   N-Acetyl-D-glucosamine(anhydrous)N-Acetylmuramyl-tripeptide + H2O <=> L-alanine-D-glutamate-meso-2,6-diaminoheptanedioate + N-Acetyl-D-glucosamine(anhydrous)N-Acetylmuramic acid  (cytosol)
   Genes: EPP14669.1 or EPP15765.1 or EPP18847.1 or EPP16012.1

58. anhydrous-N-Acetylmuramyl-tripeptide amidase
   1,6-anhydrous-N-Acetylmuramyl-tripeptide + H2O <=> 1,6-anhydrous-N-Acetylmuramate + L-alanine-D-glutamate-meso-2,6-diaminoheptanedioate  (cytosol)
   Genes: EPP14669.1 or EPP15765.1 or EPP18847.1 or EPP16012.1

59. lactate oxidation, EC 1.1.2.3
   L-Lactate + Ubiquinone-8 => Ubiquinol-8 + Pyruvate  (cytosol)
   Genes: EPP17985.1 or EPP18794.1 or EPP14412.1

60. UTP:pyruvate 2-O-phosphotransferase, EC 2.7.1.40
   UTP + Pyruvate => UDP + Phosphoenolpyruvate + H+  (cytosol)
   Genes: EPP18344.1 or EPP14369.1 or EPP14405.1

61. pyruvate ferredoxin oxidoreductase, EC 1.2.7.1
   Reducedferredoxin + CO2 + Acetyl-CoA + H+ <=> Oxidizedferredoxin + CoA + Pyruvate  (cytosol)
   Genes: EPP18249.1 or EPP14616.1 or EPP16713.1

62. CTP:pyruvate 2-O-phosphotransferase, EC 2.7.1.40
   Pyruvate + CTP => Phosphoenolpyruvate + H+ + CDP  (cytosol)
   Genes: EPP18344.1 or EPP14369.1 or EPP14405.1

63. 3-(indol-3-yl)pyruvate:ferredoxin oxidoreductase (decarboxylating,CoA-indole-acetylating), EC 1.2.7.8
   Indolepyruvate + CoA + Oxidizedferredoxin <=> S-2-(Indol-3-yl)acetyl-CoA + CO2 + Reducedferredoxin  (cytosol)
   Genes: EPP18239.1 or EPP18238.1

64. anteisopentadecanoyl-lipoteichoic acid synthesis (n=24), linked, N-acetylglucosamine substituted, EC 2.7.8.-
   Anteisopentadecanoyllipoteichoic acid (n=24), linked, unsubstituted + 24 UDP-N-acetylglucosamine <=> Anteisopentadecanoyllipoteichoic acid (n=24), linked, N-acetyl-D-glucosamine + 24 UDP  (cytosol)
   Genes: EPP17939.1

65. guanylate kinase (GMP:dATP)
   H+ + dATP + GMP <=> GDP + dADP  (cytosol)
   Genes: EPP14687.1

66. 6-methyl-3-hydroxy-octanoyl-ACP hydro-lyase, EC 4.2.1.0
   6-methyl-3-hydroxy-octanoyl-ACP <=> 6-methyl-trans-oct-2-enoyl-ACP + H2O  (cytosol)
   Genes: EPP17914.1

67. RNA transcription
   => RNA transcription  (cytosol)
   Genes: EPP18634.1 and EPP18374.1 and EPP17887.1 and EPP16371.1 and EPP14463.1 and EPP18634.1 and EPP18603.1

68. murein D,D-carboxypeptidase (murein5p4p) (periplasm), EC 3.4.16.4
   two linked disacharide pentapeptide and tetrapeptide murein units (uncrosslinked, middle of chain) + H2O <=> D-Alanine + two linked disacharide tetrapeptide murein units (uncrosslinked, middle of chain)  (cytosol)
   Genes: EPP18381.1 or EPP18714.1

69. UDP-N-acetylmuramoyl-L-alanyl-D-gamma-glutamyl-meso-2,6-diaminopimelate-D-alanine L,D-carboxypeptidase
   UDP-N-acetylmuramoyl-L-alanyl-D-gamma-glutamyl-meso-2,6-diaminopimelate-D-alanine + H2O <=> UDP-N-acetylmuramoyl-L-alanyl-D-gamma-glutamyl-meso-2-6-diaminopimelate + D-Alanine  (cytosol)
   Genes: EPP18010.1 or EPP16599.1

70. murein D,D-carboxypeptidase (murein5px4p) (periplasm), EC 3.4.16.4
   two disacharide linked murein units, pentapeptide crosslinked tetrapeptide (A2pm->D-ala) (middle of chain) + H2O <=> D-Alanine + two disacharide linked murein units, tetrapeptide corsslinked tetrapeptide (A2pm->D-ala) (middle of chain)  (cytosol)
   Genes: EPP18381.1 or EPP18714.1

71. D-alanine-poly(phosphoribitol) ligase, EC 6.1.1.13
   45 ATP + 45 D-Alanine + Prenol-45n teichoic acid => Prenol-45n teichoic acid-alanine substituted + 45 PPi + 45 AMP + 90 H+  (cytosol)

72. stearoyl-lipoteichoic acid synthesis (n=24), unlinked, D-alanine substituted
   24 ATP + 24 D-Alanine + Stearoyllipoteichoic acid (n=24), linked, unsubstituted => 24 PPi + 24 AMP + 48 H+ + Stearoyllipoteichoic acid (n=24), linked, D-alanine substituted  (cytosol)

73. murein D,D-endopeptidase (murein4px4p) (periplasm)
   two disacharide linked murein units, tetrapeptide corsslinked tetrapeptide (A2pm->D-ala) (middle of chain) + H2O <=> two linked disacharide tetrapeptide murein units (uncrosslinked, middle of chain)  (cytosol)
   Genes: EPP18381.1 or EPP18714.1

74. 3-hydroxyacyl-[acyl-carrier-protein] dehydratase (n-C18:1), EC 4.2.1.61
   (R)-3-hydroxy-cis-vacc-11-enoyl-[acyl-carrier protein] <=> trans-3-cis-11-vacceoyl-[acyl-carrier protein] + H2O  (cytosol)
   Genes: EPP17914.1

75. CDP-diacylglycerol synthetase (n-C12:0), EC 2.7.7.41
   1,2-didodecanoyl-sn-glycerol 3-phosphate + CTP => CDP-1,2-didodecanoylglycerol + PPi + H+  (cytosol)
   Genes: EPP18885.1

76. Phosphatidylserine syntase (n-C12:0), EC 2.7.8.8
   L-Serine + CDP-1,2-didodecanoylglycerol => CMP + 2 H+ + phosphatidylserine didodecanoyl  (cytosol)
   Genes: EPP17994.1

77. Phosphatidylserine decarboxylase (n-C12:0), EC 4.1.1.65
   phosphatidylserine didodecanoyl + 2 H+ => phosphatidylethanolamine didodecanoyl + CO2  (cytosol)
   Genes: EPP17993.1

78. aldehyde dehydrogenase (aminoacetaldehyde, NAD)
   Aminoacetaldehyde + H2O + NAD => NADH + Glycine + 2 H+  (cytosol)
   Genes: EPP18129.1 or EPP18130.1

79. aminopeptidase, EC 3.4.13.18
   Ala-Leu + H2O => L-Alanine + L-Leucine  (cytosol)
   Genes: EPP18263.1 or EPP18299.1 or EPP14469.1

80. FACOAL170(anteiso), EC 6.2.1.3
   fa12 + ATP + CoA => fa12coa + PPi + AMP  (cytosol)
   Genes: EPP18089.1 or EPP18088.1

81. Protein biosynthesis
   => Protein biosynthesis  (cytosol)
   Genes: EPP18633.1 or EPP14783.1 or EPP16423.1 or (EPP16705.1 and EPP14776.1 and (EPP16589.1 or EPP14325.1) and EPP17951.1 and EPP14636.1 and EPP18575.1 and EPP16421.1 and EPP18624.1 and EPP16015.1 and EPP14473.1 and EPP14475.1 and EPP18891.1 and EPP14922.1 and EPP18614.1 and EPP18293.1 and EPP18100.1 and EPP14465.1 and EPP15752.1 and EPP16704.1 and EPP18620.1 and EPP14845.1 and EPP18292.1 and EPP18623.1 and EPP18628.1 and EPP18800.1 and EPP15753.1 and EPP18627.1 and EPP14814.1 and EPP18635.1 and EPP17868.1 and EPP18617.1 and EPP18799.1 and EPP18373.1 and EPP14533.1 and EPP16491.1 and EPP18625.1 and EPP18801.1 and EPP18615.1 and EPP16488.1 and EPP14472.1 and EPP17953.1 and EPP18626.1 and EPP18104.1 and EPP16426.1 and EPP18621.1 and EPP14680.1 and EPP16375.1 and EPP18618.1 and EPP18310.1 and EPP16422.1 and (EPP18612.1 or EPP14476.1) and EPP17950.1 and EPP18613.1 and EPP14634.1 and EPP14466.1 and EPP18631.1 and EPP18153.1 and EPP16698.1 and EPP14474.1 and EPP14462.1 and EPP18254.1 and EPP18217.1 and EPP17989.1 and EPP18632.1 and EPP18154.1 and EPP14464.1 and EPP18622.1 and EPP19057.1 and EPP18619.1 and EPP16013.1 and EPP18616.1) or EPP16420.1

82. polyphosphate kinase, EC 2.7.4.1
   ATP + Phosphate <=> ADP + PPi  (cytosol)
   Genes: EPP18893.1

83. dTDP-6-deoxy-L-mannose:NADP+ 4-oxidoreductase, EC 1.1.1.133
   GDP-L-rhamnose + NADP <=> GDP-4-oxo-L-rhamnose + NADPH + H+  (cytosol)
   Genes: EPP14504.1

84. CDP-diacylglycerol synthetase (n-C16:1), EC 2.7.7.41
   1,2-dihexadec-9-enoyl-sn-glycerol 3-phosphate + CTP => PPi + H+ + CDP-1,2-dihexadec-9-enoylglycerol  (cytosol)
   Genes: EPP18885.1

85. Phosphatidylserine syntase (n-C16:1), EC 2.7.8.8
   CDP-1,2-dihexadec-9-enoylglycerol + L-Serine => phosphatidylserine dihexadec-9-enoyl + CMP + 2 H+  (cytosol)
   Genes: EPP17994.1

86. Phosphatidylserine decarboxylase (n-C16:1), EC 4.1.1.65
   2 H+ + phosphatidylserine dihexadec-9-enoyl => phosphatidylethanolamine dihexadec-9enoyl + CO2  (cytosol)
   Genes: EPP17993.1

87. anteisopentadecanoyl-phosphatidate cytidylyltransferase, EC 2.7.7.41
   1,2-dianteisopentadecanoyl-sn-glycerol 3-phosphate + CTP => PPi + H+ + CDP-1,2-dianteisopentadecanoylglycerol  (cytosol)
   Genes: EPP18885.1

88. anteisopentadecanoyl-CDPdiacylglycerol-serine O-phosphatidyltransferase, EC 2.7.8.8
   CDP-1,2-dianteisopentadecanoylglycerol + L-Serine => Dianteisopentadecanoylphosphatidylserine + CMP + 2 H+  (cytosol)
   Genes: EPP17994.1

89. anteisopentadecanoyl-phosphatidylserine decarboxylase, EC 4.1.1.65
   2 H+ + Dianteisopentadecanoylphosphatidylserine => Dianteisopentadecanoylphosphatidylethanolamine + CO2  (cytosol)
   Genes: EPP17993.1

90. fatty-acid--CoA ligase (hexadecenoate), peroxisomal
   ATP + CoA + hexadecenoate => Hexadecenoyl-CoA + PPi + AMP  (cytosol)
   Genes: EPP18089.1 or EPP18088.1

91. 1-octadec-7-enoyl-sn-glycerol 3-phosphate O-acyltransferase (n-C18:1), EC 2.3.1.51
   Octadecenoyl-ACP + 1-octadec-11-enoyl-sn-glycerol 3-phosphate + H+ => 1,2-dioctadec-11-enoyl-sn-glycerol 3-phosphate + ACP  (cytosol)
   Genes: EPP14831.1

92. CDP-diacylglycerol synthetase (n-C18:1), EC 2.7.7.41
   CTP + 1,2-dioctadec-11-enoyl-sn-glycerol 3-phosphate => CDP-1,2-dioctadec-11-enoylglycerol + PPi + H+  (cytosol)
   Genes: EPP18885.1

93. Phosphatidylserine syntase (n-C18:1), EC 2.7.8.8
   L-Serine + CDP-1,2-dioctadec-11-enoylglycerol => phosphatidylserine dioctadec-11-enoyl + CMP + 2 H+  (cytosol)
   Genes: EPP17994.1

94. Phosphatidylserine decarboxylase (n-C18:1), EC 4.1.1.65
   2 H+ + phosphatidylserine dioctadec-11-enoyl => phosphatidylethanolamine dioctadec-11-enoyl + CO2  (cytosol)
   Genes: EPP17993.1

95. 13-methyl-3-hydroxy-tetra-decanoyl-ACP hydro-lyase, EC 4.2.1.0
   13-methyl-3-hydroxy-tetra-decanoyl-ACP <=> 13-methyl-trans-tetra-dec-2-enoyl-ACP + H2O  (cytosol)
   Genes: EPP17914.1

96. anteisoheptadecanoyl-phosphatidate cytidylyltransferase, EC 2.7.7.41
   1,2-dianteisoheptadecanoyl-sn-glycerol 3-phosphate + CTP => PPi + H+ + CDP-1,2-dianteisoheptadecanoylglycerol  (cytosol)
   Genes: EPP18885.1

97. anteisoheptadecanoyl-CDPdiacylglycerol-serine O-phosphatidyltransferase, EC 2.7.8.8
   CDP-1,2-dianteisoheptadecanoylglycerol + L-Serine => Dianteisoheptadecanoylphosphatidylserine + CMP + 2 H+  (cytosol)
   Genes: EPP17994.1

98. anteisoheptadecanoyl-phosphatidylserine decarboxylase, EC 4.1.1.65
   2 H+ + Dianteisoheptadecanoylphosphatidylserine => Dianteisoheptadecanoylphosphatidylethanolamine + CO2  (cytosol)
   Genes: EPP17993.1

99. 3-hydroxyacyl-[acyl-carrier-protein] dehydratase (n-C18:0), EC 4.2.1.61
   R-3-Hydroxyoctadecanoyl-acyl-carrierprotein- <=> trans-octadec-2-enoyl-[acyl-carrier protein] + H2O  (cytosol)
   Genes: EPP17914.1

100. teichuronic acid (n=45), unlinked, GalNAc-GlcA repeated
   45 UDP-N-acetyl-D-galactosamine + 45 UDPglucuronate <=> teichuronic acid (GlcA + GalNac, 45 repeating unit) + 45 UDP + 45 UMP  (cytosol)
   Genes: EPP14453.1

101. 3-Oxooctodecanoyl-ACP:malonyl-[acyl-carrier-protein] C-acyltransferase (decarboxylating), EC 2.3.1.0
   hexadecanoyl-acp + Malonyl-acyl-carrierprotein- => CO2 + ACP + 3-Oxooctodecanoyl-ACP  (cytosol)
   Genes: EPP17888.1

102. 3-Hydroxyoctodecanoyl-ACP:NADP+ oxidoreductase, EC 1.1.1.0
   3-Oxooctodecanoyl-ACP + NADPH + H+ <=> 3-Hydroxyoctodecanoyl-ACP + NADP  (cytosol)
   Genes: EPP17891.1

103. trans-Octodec-2-enoyl-ACP hydro-lyase, EC 4.2.1.0
   3-Hydroxyoctodecanoyl-ACP <=> trans-Octodec-2-enoyl-ACP + H2O  (cytosol)
   Genes: EPP17914.1

104. isopentadecanoyl-lipoteichoic acid synthesis (n=24), linked, N-acetylglucosamine substituted, EC 2.7.8.-
   Isopentadecanoyllipoteichoic acid (n=24), linked, unsubstituted + 24 UDP-N-acetylglucosamine <=> Isopentadecanoyllipoteichoic acid (n=24), linked, N-acetyl-D-glucosamine + 24 UDP  (cytosol)
   Genes: EPP17939.1

105. L-Lactate dehydrogenase (menaquinone), EC 1.1.2.3
   Menaquinone 8 + L-Lactate => Menaquinol 8 + Pyruvate  (cytosol)
   Genes: EPP17985.1 or EPP18794.1 or EPP14412.1

106. 9-methyl-3-hydroxy-decanoyl-ACP hydro-lyase, EC 4.2.1.0
   9-methyl-3-hydroxy-decanoyl-ACP <=> 9-methyl-trans-dec-2-enoyl-ACP + H2O  (cytosol)
   Genes: EPP17914.1

107. FACOAL140(ISO), EC 6.2.1.3
   fa1 + ATP + CoA => fa1coa + PPi + AMP  (cytosol)
   Genes: EPP18089.1 or EPP18088.1

108. CDP-diacylglycerol synthetase (n-C16:0), EC 2.7.7.41
   1,2-dihexadecanoyl-sn-glycerol 3-phosphate + CTP => CDP-1,2-dihexadecanoylglycerol + PPi + H+  (cytosol)
   Genes: EPP18885.1

109. Phosphatidylserine syntase (n-C16:0), EC 2.7.8.8
   L-Serine + CDP-1,2-dihexadecanoylglycerol => CMP + 2 H+ + phosphatidylserine dihexadecanoyl  (cytosol)
   Genes: EPP17994.1

110. Phosphatidylserine decarboxylase (n-C16:0), EC 4.1.1.65
   phosphatidylserine dihexadecanoyl + 2 H+ => phosphatidylethanolamine dihexadecanoyl + CO2  (cytosol)
   Genes: EPP17993.1

111. Glycolate oxidase
   Glycolate + Ubiquinone-8 <=> Glyoxalate + Ubiquinol-8  (cytosol)
   Genes: EPP14554.1 or EPP17920.1 or EPP14881.1 or EPP14254.1 or EPP15982.1

112. aldehyde dehydrogenase (glyoxylate, NAD)
   Glyoxalate + H2O + NAD <=> Oxalate + NADH + 2 H+  (cytosol)
   Genes: EPP18129.1 or EPP18130.1

113. RXN-13329
   NH3 + Glyoxalate => H2O + Iminoglycine  (cytosol)

114. PPTT, EC 2.5.1.-, 2.5.1.33
   Isopentenyldiphosphate + pendp => PPi + H+ + all-trans-Hexaprenyl diphosphate  (cytosol)
   Genes: EPP14872.1 or EPP14559.1

115. trans-hexaprenyltranstransferase, EC 2.5.1.-, 2.5.1.30
   Isopentenyldiphosphate + all-trans-Hexaprenyl diphosphate => all-trans-Heptaprenyl diphosphate + PPi + H+  (cytosol)
   Genes: EPP14559.1 and EPP14872.1

116. rxn12008, EC 2.5.1.-
   Isopentenyldiphosphate + all-trans-Heptaprenyl diphosphate => PPi + H+ + Farnesylfarnesylgeraniol  (cytosol)

117. Glycerone phosphate phosphohydrolase (alkaline optimum), EC 3.1.3.1, 3.1.3.2
   H2O + Glycerone-phosphate => Phosphate + Glycerone  (cytosol)
   Genes: EPP19110.1

118. FACOAL170(ISO), EC 6.2.1.3
   fa11 + ATP + CoA => fa11coa + PPi + AMP  (cytosol)
   Genes: EPP18089.1 or EPP18088.1

119. D-glucose-6-phosphate aldose-ketose-isomerase, EC 5.3.1.9
   D-glucose-6-phosphate <=> D-fructose-6-phosphate  (cytosol)
   Genes: EPP18748.1

120. FACOAL150(ISO), EC 6.2.1.3
   fa3 + ATP + CoA => fa3coa + PPi + AMP  (cytosol)
   Genes: EPP18089.1 or EPP18088.1

121. isopentadecanoyl-phosphatidate cytidylyltransferase, EC 2.7.7.41
   1,2-diisopentadecanoyl-sn-glycerol 3-phosphate + CTP => PPi + H+ + CDP-1,2-diisopentadecanoylglycerol  (cytosol)
   Genes: EPP18885.1

122. isopentadecanoyl-CDPdiacylglycerol-serine O-phosphatidyltransferase, EC 2.7.8.8
   CDP-1,2-diisopentadecanoylglycerol + L-Serine => CMP + 2 H+ + Diisopentadecanoylphosphatidylserine  (cytosol)
   Genes: EPP17994.1

123. isopentadecanoyl-phosphatidylserine decarboxylase, EC 4.1.1.65
   Diisopentadecanoylphosphatidylserine + 2 H+ => Diisopentadecanoylphosphatidylethanolamine + CO2  (cytosol)
   Genes: EPP17993.1

124. Glycolate oxidase
   Glycolate + Menaquinone 8 => Glyoxalate + Menaquinol 8  (cytosol)
   Genes: EPP14554.1 or EPP17920.1 or EPP14881.1 or EPP14254.1 or EPP15982.1

125. isohexadecanoyl-lipoteichoic acid synthesis (n=24), linked, N-acetylglucosamine substituted, EC 2.7.8.-
   Isohexadecanoyllipoteichoic acid (n=24), linked, unsubstituted + 24 UDP-N-acetylglucosamine <=> Isohexadecanoyllipoteichoic acid (n=24), linked, N-acetyl-D-glucosamine + 24 UDP  (cytosol)
   Genes: EPP17939.1

126. murein D,D-endopeptidase (murein4px4px4p) (periplasm)
   three disacharide linked murein units (tetrapeptide crosslinked tetrapeptide (A2pm->D-ala) & tetrapeptide corsslinked tetrapeptide (A2pm->D-ala)) (middle of chain) + H2O <=> three disacharide linked murein units (tetrapeptide crosslinked tetrapeptide (A2pm->D-ala), one uncrosslinked tetrapaptide) (middle of chain)  (cytosol)
   Genes: EPP18381.1 or EPP18714.1

127. glucosyltransferase III (LPS core synthesis)
   glucosyl-galactosyl-glucosyl-inner core oligosaccharide lipid A + UDP-glucose <=> glucosyl-glucosyl-galactosyl-glucosyl-inner core oligosaccharide lipid A + UDP  (cytosol)
   Genes: EPP18083.1

128. glycerol-3-phosphate acyltransferase (C16:0), EC 2.3.1.15
   Palmitoyl-ACP + 2 H+ + Glycerol-3-phosphate => 1-hexadecanoyl-sn-glycerol 3-phosphate + ACP  (cytosol)
   Genes: EPP17890.1

129. Maltodextrin phosphorylase (maltohexaose)
   Phosphate + Maltohexaose <=> Glucose-1-phosphate + Maltopentaose  (cytosol)
   Genes: EPP14912.1 or EPP14911.1

130. Maltodextrin phosphorylase (maltopentaose)
   Maltopentaose + Phosphate <=> Glucose-1-phosphate + Maltotetraose  (cytosol)
   Genes: EPP14912.1 or EPP14911.1

131. 1,4-alpha-glucan-branching enzyme
   Phosphate + Glycogen <=> Glucose-1-phosphate + glycogen(n-1)  (cytosol)
   Genes: EPP14912.1 or EPP14911.1

132. glycogen synthase (ADPGlc), EC 2.4.1.21
   glycogen(n-1) + ADPglucose <=> Glycogen + ADP  (cytosol)
   Genes: EPP14915.1

133. 3-hydroxyacyl-[acyl-carrier-protein] dehydratase (n-C14:1), EC 4.2.1.61
   (R)-3-hydroxy-cis-myristol-7-eoyl-[acyl-carrier protein] <=> trans-3-cis-7-myristoleoyl-[acyl-carrier protein] + H2O  (cytosol)
   Genes: EPP17914.1

134. myristoyl-lipoteichoic acid synthesis (n=24), linked, N-acetylglucosamine substituted, EC 2.7.8.-
   Myristoyllipoteichoic acid (n=24), linked, unsubstituted + 24 UDP-N-acetylglucosamine <=> Myristoyllipoteichoic acid (n=24), linked, N-acetyl-D-glucosamine + 24 UDP  (cytosol)
   Genes: EPP17939.1

135. 4-amino-2-methyl-5-phosphomethylpyrimidine synthetase
   H2O + NAD + AIR <=> NADH + 2 Formate + 4 H+ + 4-Amino-5-phosphomethyl-2-methylpyrimidine  (cytosol)
   Genes: EPP14955.1

136. Cobalt-precorrin-2 C(20)-methyltransferase, EC 2.1.1.151
   S-Adenosyl-L-methionine + 2 H+ + Cobalt-precorrin 2 <=> S-Adenosyl-homocysteine + Cobalt-precorrin 3  (cytosol)
   Genes: EPP18836.1

137. isoheptadecanoyl-phosphatidate cytidylyltransferase, EC 2.7.7.41
   1,2-diisoheptadecanoyl-sn-glycerol 3-phosphate + CTP => PPi + H+ + CDP-1,2-diisoheptadecanoylglycerol  (cytosol)
   Genes: EPP18885.1

138. isoheptadecanoyl-CDPdiacylglycerol-serine O-phosphatidyltransferase, EC 2.7.8.8
   CDP-1,2-diisoheptadecanoylglycerol + L-Serine => Diisoheptadecanoylphosphatidylserine + CMP + 2 H+  (cytosol)
   Genes: EPP17994.1

139. isoheptadecanoyl-phosphatidylserine decarboxylase, EC 4.1.1.65
   2 H+ + Diisoheptadecanoylphosphatidylserine => Diisoheptadecanoylphosphatidylethanolamine + CO2  (cytosol)
   Genes: EPP17993.1

140. isotetradecanoyl-lipoteichoic acid synthesis (n=24), linked, N-acetylglucosamine substituted, EC 2.7.8.-
   Isotetradecanoyllipoteichoic acid (n=24), linked, unsubstituted + 24 UDP-N-acetylglucosamine <=> Isotetradecanoyllipoteichoic acid (n=24), linked, N-acetyl-D-glucosamine + 24 UDP  (cytosol)
   Genes: EPP17939.1

141. polyphosphate kinase, EC 2.7.4.1
   ATP + PPi + H+ <=> ADP + Triphosphate  (cytosol)
   Genes: EPP18893.1

142. adenylate kinase (Inorganic triphosphate)
   AMP + Triphosphate <=> ADP + PPi  (cytosol)
   Genes: EPP14470.1

143. rxn42230_c0, EC 2.5.1.17
   Reduced-Flavoproteins + 2 Cbi(II) + 2 ATP <=> Oxidized-Flavoproteins + 3 H+ + 2 Triphosphate + 2 Adenosyl cobinamide  (cytosol)
   Genes: EPP18244.1

144. fatty-acid--CoA ligase (octadecenoate)
   octadecenoate + ATP + CoA => Octadecenoyl-CoA + PPi + AMP  (cytosol)
   Genes: EPP18089.1 or EPP18088.1

145. Nucleoside triphosphate pyrophosphorylase (dttp), EC 3.6.1.-
   H2O + TTP => PPi + 2 H+ + dTMP  (cytosol)
   Genes: EPP18878.1

146. (S)-2-Aceto-2-hydroxybutanoate pyruvate-lyase (carboxylating), EC 2.2.1.6
   2-Oxobutyrate + 2-Hydroxyethyl-ThPP <=> TPP + 2-Aceto-2-hydroxybutanoate  (cytosol)
   Genes: (EPP14884.1 or EPP18039.1) and (EPP14885.1 or EPP18201.1 or EPP18040.1)

147. Amylomaltase (maltohexaose), EC 2.4.1.25
   Maltose + Maltohexaose <=> Maltoheptaose + D-Glucose  (cytosol)
   Genes: EPP14916.1

148. 4-(phosphonooxy)threonine:NAD oxidoreductase, EC 1.1.1.262
   NAD + 4-(Phosphonooxy)-threonine => 3-Amino-2-oxopropyl phosphate + NADH + CO2  (cytosol)
   Genes: EPP19085.1

149. 4-amino-4-deoxy-alpha-L-arabinopyranosyl ditrans,octacis-undecaprenyl phosphate:lipid IVA 4-amino-4-deoxy-beta-L-arabinopyranosyltransferase, EC 2.4.2.43
   Undecaprenyl phosphate alpha-L-Ara4N + Lipid IV(A) <=> (2Z,6Z,10Z,14Z,18Z,22Z,26Z,30Z,34E,38E)-3,7,11,15,19,23,27,31,35,39,43-undecamethyltetratetraconta-2,6,10,14,18,22,26,30,34,38,42-undecaen-1-yl phosphate + Lipid IIA  (cytosol)
   Genes: EPP18596.1

150. rxn04132
   5-Hydroxyisourate + H2O => CO2 + H+ + (R)-Allantoin  (cytosol)

151. rxn04133
   H2O + 5-Hydroxyisourate => Allantoin + CO2 + H+  (cytosol)

152. O-Succinylbenzoyl-CoA 1,4-dihydroxy-2-naphthoate-lyase, EC 4.1.3.36
   Succinylbenzoyl-CoA => CoA + 1-4-Dihydroxy-2-naphthoate  (cytosol)

153. biotin synthase
   2 S + Dethiobiotin => H+ + BIOT + H2S  (cytosol)

154. TECA4S
   H2O + 30 UDP-glucose + 30 UDP-N-acetyl-D-galactosamine => 30 UDP + 30 H+ + 30 UMP + tcam  (cytosol)

155. stearoyl-UDP-glucosyltransferase (monoglucosyl)
   1,2-Diacyl-sn-glycerol dioctadecanoyl + UDP-glucose => Monoglucosyl-1,2 distearoylglycerol + UDP  (cytosol)

156. stearoyl-UDP-glucosyltransferase (diglucosyl)
   UDP-glucose + Monoglucosyl-1,2 distearoylglycerol => UDP + Diglucosyl-1,2 distearoylglycerol  (cytosol)

157. stearoyl-lipoteichoic acid synthesis (n=24), linked, unsubstituted, EC 2.7.8.12
   24 CDPglycerol + Diglucosyl-1,2 distearoylglycerol => 24 CMP + 24 H+ + Stearoyllipoteichoic acid (n=24), linked, unsubstituted  (cytosol)

158. stearoyl-lipoteichoic acid synthesis (n=24), linked, N-acetylglucosamine substituted, EC 2.7.8.-
   Stearoyllipoteichoic acid (n=24), linked, unsubstituted + 24 UDP-N-acetylglucosamine <=> Stearoyllipoteichoic acid (n=24), linked, N-acetyl-D-glucosamine + 24 UDP  (cytosol)
   Genes: EPP17939.1

159. stearoyl-lipoteichoic acid synthesis (n=24), linked, glucose substituted, EC 2.4.1.52
   24 UDP-glucose + Stearoyllipoteichoic acid (n=24), linked, unsubstituted => 24 UDP + Stearoyllipoteichoic acid (n=24), linked, glucose substituted  (cytosol)

160. diacylglycerol kinase (n-C18:0), EC 2.7.1.107
   ATP + 1,2-Diacyl-sn-glycerol dioctadecanoyl => ADP + 1,2-dioctadecanoyl-sn-glycerol 3-phosphate  (cytosol)

161. CDP-diacylglycerol synthetase (n-C18:0), EC 2.7.7.41
   1,2-dioctadecanoyl-sn-glycerol 3-phosphate + CTP => CDP-1,2-dioctadecanoylglycerol + PPi + H+  (cytosol)
   Genes: EPP18885.1

162. Phosphatidylserine syntase (n-C18:0), EC 2.7.8.8
   L-Serine + CDP-1,2-dioctadecanoylglycerol => CMP + 2 H+ + phosphatidylserine dioctadecanoyl  (cytosol)
   Genes: EPP17994.1

163. Phosphatidylserine decarboxylase (n-C18:0), EC 4.1.1.65
   phosphatidylserine dioctadecanoyl + 2 H+ => phosphatidylethanolamine dioctadecanoyl + CO2  (cytosol)
   Genes: EPP17993.1

164. Phosphatidylglycerol synthase (n-C18:0), EC 2.7.8.5
   Glycerol-3-phosphate + CDP-1,2-dioctadecanoylglycerol => CMP + Phosphatidylglycerophosphate dioctadecanoyl  (cytosol)

165. phosphatidylglycerol phosphate phosphatase (n-C18:0), EC 3.1.3.27
   Phosphatidylglycerophosphate dioctadecanoyl + H2O => Phosphate + H+ + Phosphatidylglycerol dioctadecanoyl  (cytosol)

166. stearoyl-cardiolipin synthase
   2 Phosphatidylglycerol dioctadecanoyl => Glycerol + Stearoylcardiolipin (B. subtilis)  (cytosol)

167. Adenosine 3',5'-bisphosphate 3'-phosphohydrolase, EC 3.1.3.7
   H2O + Adenosine 3-5-bisphosphate => Phosphate + AMP  (cytosol)

168. CDP-glycerol:poly(glycerophosphate) glycerophosphotransferase, EC 2.7.8.12
   45 CDPglycerol + N-Acetyl-beta-D-mannosaminyl-1,4-N-acetyl-D- glucosaminyldiphosphoundecaprenol => 45 CMP + 45 H+ + Prenol-45n teichoic acid  (cytosol)

169. Poly(glycerol-phosphate) alpha-glucosyltransferase, EC 2.4.1.52
   Prenol-45n teichoic acid + 45 UDP-glucose => 45 UDP + Prenol-45n teichoic acid-glucose substituted  (cytosol)

170. 4-amino-2-methyl-5-phosphomethylpyrimidine synthetase
   H2O + AIR => 2 Formate + 4 H+ + 4-Amino-5-phosphomethyl-2-methylpyrimidine  (cytosol)

171. RXN-7678
   NADP + Chlorophyll b => NADPH + O2 + 7(1)-Hydroxychlorophyll a  (cytosol)

172. biotin-carboxyl-carrier-protein:carbon-dioxide ligase (ADP-forming), EC 6.3.4.14
   H2CO3 + Holo-[carboxylase] + ATP => Carboxybiotin-carboxyl-carrier protein + ADP + Phosphate + H+  (cytosol)
   Genes: EPP14780.1

173. Acetyl-CoA:carbon-dioxide ligase (ADP-forming), EC 6.4.1.2
   Acetyl-CoA + Carboxybiotin-carboxyl-carrier protein => Malonyl-CoA + Holo-[carboxylase]  (cytosol)
   Genes: EPP18207.1 and EPP18207.1

174. Glycolate oxidase
   2-Demethylmenaquinone 8 + Glycolate => Glyoxalate + 2-Demethylmenaquinol 8  (cytosol)
   Genes: EPP14554.1 or EPP17920.1 or EPP14881.1 or EPP14254.1 or EPP15982.1

175. fumarate reductase, EC 1.3.99.1
   Fumarate + 2-Demethylmenaquinol 8 => Succinate + 2-Demethylmenaquinone 8  (cytosol)